BiGGr 562_19642: Alanine and Aspartate Metabolism
Organism: Escherichia coli (genome 562.19642)
9 reactions and 13 genes.
The model file names no subsystems; reactions are grouped by the subsystem or pathway that their identifiers have in BiGG, VMH, KEGG or MetaCyc, so a group may be only a fragment of its pathway.

- L-alanine ⇌ D-alanine in the cytosol. alanine racemase (EC 5.1.1.1), encoded by KEBJDGKG_01240 or KEBJDGKG_04309.
- FAD + D-alanine + H2O → FADH2(2-) + ammonium + pyruvate in the cytosol. D-Amino acid dehydrogenase, encoded by KEBJDGKG_01239.
- 2-oxoglutarate(2-) + L-alanine ⇌ L-glutamate(1-) + pyruvate in the cytosol. L-alanine transaminase (EC 2.6.1.2), encoded by KEBJDGKG_02341 or KEBJDGKG_02472.
- 2-oxoglutarate(2-) + L-aspartate(1-) ⇌ L-glutamate(1-) + oxaloacetate(2-) in the cytosol. aspartate transaminase (EC 2.6.1.1), encoded by KEBJDGKG_00945 or KEBJDGKG_04310.
- L-asparagine + H2O → L-aspartate(1-) + ammonium in the periplasm. L-asparaginase (EC 3.5.1.1, 3.5.1.38, 3.5.5.4), encoded by KEBJDGKG_03175.
- L-aspartate(1-) → fumarate(2-) + ammonium in the cytosol. L-aspartase (EC 4.3.1.1), encoded by KEBJDGKG_04393.
- L-asparagine + H2O → L-aspartate(1-) + ammonium in the cytosol. L-asparaginase (EC 3.5.1.1, 3.5.1.38, 3.5.5.4), encoded by KEBJDGKG_01829 or KEBJDGKG_00799.
- L-aspartate(1-) + ATP(4-) + ammonium → adenosine 5'-monophosphate(2-) + L-asparagine + hydron + diphosphate(3-) in the cytosol. asparagine synthetase (EC 6.3.1.1, 6.3.5.4), encoded by KEBJDGKG_03979 or KEBJDGKG_00643.
- L-aspartate(1-) + ATP(4-) + L-glutamine + H2O → adenosine 5'-monophosphate(2-) + L-asparagine + L-glutamate(1-) + hydron + diphosphate(3-) in the cytosol. asparagine synthase (glutamine-hydrolysing) (EC 6.3.5.4), encoded by KEBJDGKG_00643.

Genes: KEBJDGKG_01240, KEBJDGKG_04309, KEBJDGKG_02341, KEBJDGKG_02472, KEBJDGKG_00945, KEBJDGKG_04310, KEBJDGKG_04393, KEBJDGKG_01829, KEBJDGKG_00799, KEBJDGKG_03979, KEBJDGKG_00643, KEBJDGKG_03175, KEBJDGKG_01239